AGORA2 Escherichia coli BCE034 MS 14: Methionine and cysteine metabolism
Organism: Escherichia coli BCE034 MS 14
29 reactions and 36 genes.

reaction | equation | compartment | EC | gene rule | PMID
homoserine O-succinyltransferase | L-homoserine + Succinyl-CoA → CoA + O-Succinyl-L-homoserine | cytosol | 2.3.1.46 | 1116118.3.4870.peg | -
O-succinylhomoserine lyase reversible | L-cysteine + O-Succinyl-L-homoserine ⇌ L-cystathionine + H+ + Succinate | cytosol | 4.2.99.9 | WP_001356125.1 or ECBCE034MS14_RS02585 | -
cystathionine b-lyase | L-cystathionine + H2O → L-homocysteine + Ammonium + Pyruvate | cytosol | 4.4.1.8 | 1116118.3.3813_18.peg | -
Cystathionine Beta-Synthase | L-homocysteine + L-serine → L-cystathionine + H2O | cytosol | 4.2.1.22 | 1116118.3.2972_5.peg | -
Methionine Synthase | 5-Methyltetrahydrofolate + L-homocysteine → H+ + L-methionine + 5,6,7,8-Tetrahydrofolate | cytosol | 2.1.1.13 | 1116118.3.4876.peg | -
Methionine Adenosyltransferase | ATP + H2O + L-methionine → S-Adenosyl-L-methionine + phosphate + Diphosphate | cytosol | 2.5.1.6 | ECBCE034MS14_RS07630 or ECBCE034MS14_RS29685 | -
Methyltransferase | 5 Methyltetrahydropteroyltri L glutamate + S-Adenosyl-L-homocysteine + H+ ⇌ S-Adenosyl-L-methionine + Tetrahydropteroyltri L glutamate | cytosol | 2.1.1.- | ECBCE034MS14_RS03145 | -
S-adenosyl-L-methionine:(S)-coclaurine-N-methyltransferase | S-Adenosyl-L-methionine + (S)-Coclaurine ⇌ S-Adenosyl-L-homocysteine + H+ + (S)-N-Methylcoclaurine | cytosol | - | WP_001286566.1 or ECBCE034MS14_RS15405 | -
S-adenosylhomocysteine nucleosidase reversible | S-Adenosyl-L-homocysteine + H2O ⇌ Adenine + S-Ribosyl-L-homocysteine | cytosol | 3.2.2.9 | ECBCE034MS14_RS22970 and ECBCE034MS14_RS22970 | -
S-ribosylhomocysteine cleavage enzyme | S-Ribosyl-L-homocysteine → 4,5-dihydroxy-2,3-pentanedione + L-homocysteine | cytosol | 4.4.1.21 | WP_001652086.1 or ECBCE034MS14_RS09290 | -
5 methyltetrahydropteroyltriglutamate homocysteine S methyltransferase | 5 Methyltetrahydropteroyltri L glutamate + L-homocysteine → L-methionine + Tetrahydropteroyltri L glutamate | cytosol | 2.1.1.14 | 1116118.3.4682_18.peg | -
methionine g lyase | H2O + L-methionine → 2-Oxobutanoate + Methanethiol + Ammonium | cytosol | 4.4.1.11 | ECBCE034MS14_RS16030 | -
O-succinylhomoserine lyase (elimination), reversible | H2O + O-Succinyl-L-homoserine ⇌ 2-Oxobutanoate + H+ + Ammonium + Succinate | cytosol | 4.2.99.9 | WP_001356125.1 or ECBCE034MS14_RS02585 | -
L-methionine methanethiol-lyase | L-methionine ⇌ 2-Aminobut-2-enoate + Methanethiol | cytosol | - | ECBCE034MS14_RS16030 | -
L-methionine-S-oxide reductase, reversible | L-Methionine Sulfoxide + Reduced thioredoxin ⇌ H2O + L-methionine + Oxidized thioredoxin | cytosol | 1.8.4.13, 1.8.4.14 | ECBCE034MS14_RS01085 | -
cysteine synthase (Thiosulfate) | O-Acetyl-L-serine + Reduced thioredoxin + thiosulfate(2-) ⇌ Acetate + L-cysteine + H+ + Sulfite + Oxidized thioredoxin | cytosol | 2.5.1.47 | ECBCE034MS14_RS11065 | -
Cysteine Desulfhydrase | L-cysteine + H2O → Hydrogen sulfide + Ammonium + Pyruvate | cytosol | 4.4.1.1 | ECBCE034MS14_RS07225 | -
cysteine synthase | O-Acetyl-L-serine + Hydrogen sulfide → Acetate + L-cysteine + H+ | cytosol | 2.5.1.47 | 1116118.3.2972_5.peg | -
Cysteine Transaminase | 2-Oxoglutarate + L-cysteine ⇌ L-glutamate + 3-mercaptopyruvate | cytosol | 2.6.1.1, 2.6.1.3 | WP_000612036.1 | -
2-keto-4-methylthiobutyrate transamination | 2-keto-4-methylthiobutyrate + L-glutamate → 2-Oxoglutarate + L-methionine | cytosol | 2.6.1.5, 2.6.1.57 | ECBCE034MS14_RS20830 | -
3-Mercaptopyruvate:Cyanide Sulfurtransferase | 3-mercaptopyruvate + Sulfite → Pyruvate + thiosulfate(2-) | cytosol | 2.8.1.2 | ECBCE034MS14_RS19615 or WP_000951213.1 | -
3-sulfolactate bisulfite-lyase | 3-Sulfolactate ⇌ H+ + Pyruvate + Sulfite | cytosol | - | ECBCE034MS14_RS14555 or WP_001237796.1 | -
3-Mercaptolactate:NAD+ Oxidoreductase | 3-Mercaptolactate + NAD+ ⇌ H+ + 3-mercaptopyruvate + NADH | cytosol | 1.1.1.27 | ECBCE034MS14_RS04425 | -
3-Mercaptopyruvate Sulfurtransferase | hydrogen cyanide + 3-mercaptopyruvate → H+ + Pyruvate + thiocyanate | cytosol | 2.8.1.2 | WP_000951213.1 or ECBCE034MS14_RS19615 | -
O-Acetyl-L-homoserine succinate-lyase (adding cysteine) | O-Acetyl-L-homoserine + L-cysteine → Acetate + L-cystathionine + H+ | cytosol | 2.5.1.48 | 1116118.3.4802.peg | -
S-adenosyl-L-methionine:S-adenosyl-L-methionine 3-amino-3-carboxypropyltransferase | 3 S-Adenosyl-L-methionine ⇌ 3 5-Methylthioadenosine + 4 H+ + Nicotianamine | cytosol | - | ECBCE034MS14_RS11065 | -
RE3009C | Phosphoadenosine phosphosulfate + Reduced thioredoxin → 2 H+ + adenosine 3,5-bismonophosphate(4-) + Sulfite + Oxidized thioredoxin | cytosol | - | (ECBCE034MS14_RS08835 and unknown gene) or (WP_000213028.1 or WP_001695689.1 or WP_000526492.1) | -
Serine acetyltransferase (EC 2.3.1.30) | Acetyl-CoA + L-serine → O-Acetyl-L-serine + CoA | cytosol | 2.3.1.30 | 1116118.3.4420_1.peg or 1116118.3.591_4.peg | -
L-Serine Ammonia-Lyase Ec:4.3.1.17 | L-serine → Ammonium + Pyruvate | cytosol | 4.3.1.17 | (ECBCE034MS14_RS06725 or ECBCE034MS14_RS08660 or ECBCE034MS14_RS13745) and (ECBCE034MS14_RS08660 or ECBCE034MS14_RS13745 or ECBCE034MS14_RS06725) | -